Purine metabolism in an organism or community that the file does not name (part 1 of 2)
Subsystem of test (arendma/Crekapp), a genome-scale metabolic model of an organism or community that the file does not name. It holds 347 reactions and 125 genes.

1. ADP:ATP adenylyltransferase, EC 2.7.7.53
   ADP + ATP + H+ → P1,P4-Bis(5'-adenosyl) tetraphosphate + Phosphate  (nucleus)
   Genes: A0A2K3CSQ6

2. bis(5'-nucleosyl)-tetraphosphatase (symmetrical), EC 3.6.1.41
   P1,P4-Bis(5'-adenosyl) tetraphosphate + H2O → 2 ADP + 2 H+  (nucleus)
   Genes: A0A2K3E6Q6

3. ADP-apyrase, EC 3.6.1.5
   ADP + H2O → AMP + H+ + Phosphate  (cytosol)
   Genes: A0A2K3DNI0 or A0A2K3DNJ4 or A0A2K3DJV4 or A0A2K3DXY3

4. AMP-5'-nucleotidase, EC 3.1.3.5
   AMP + H2O → Adenosine + Phosphate  (cytosol)
   Genes: A0A2K3DBK2 or A0A2K3CZW1

5. adenosine deaminase, EC 3.5.4.4
   Adenosine + H+ + H2O → Inosine + Ammonium  (cytosol)
   Genes: A0A2K3DWE2 or A0A2K3DS52

6. Inosine ribohydrolase, EC 3.2.2.8
   H2O + Inosine → Hypoxanthine + D-Ribose  (cytosol)
   Genes: A0A2K3DUF4

7. hypoxanthine phosphoribosyltransferase (arm)
   Hypoxanthine + 5-Phospho-alpha-D-ribose 1-diphosphate → pmet_HPRT  (cytosol)
   Genes: A8IR93 or A0A2K3DTH0 or A0A2K3DGA9

8. hypoxanthine phosphoribosyltransferase (No1)
   3.7136e-06 prot_A8IR93 + pmet_HPRT → IMP + Diphosphate  (cytosol)
   Genes: A8IR93

9. IMP-5'-nucleotidase, EC 3.1.3.5
   H2O + IMP → Inosine + Phosphate  (cytosol)
   Genes: A0A2K3DBK2 or A0A2K3CZW1

10. Inosine hydrolase, EC 3.2.2.8
   H2O + Inosine → Hypoxanthine + D-Ribose  (cytosol)
   Genes: A0A2K3DNB6 or A0A2K3DFM8 or A0A2K3DFN8

11. xanthine dehydrogenase (No1)
   H2O + Hypoxanthine + NAD+ + 9.2593e-06 prot_A0A2K3D6K5 → H+ + NADH + Xanthine  (cytosol)
   Genes: A0A2K3D6K5

12. XMP:pyrophosphate phosphoribosyltransferase (arm)
   5-Phospho-alpha-D-ribose 1-diphosphate + Xanthine → pmet_XPPRT  (cytosol)
   Genes: A8IR93 or A0A2K3DTH0 or A0A2K3DGA9

13. XMP:pyrophosphate phosphoribosyltransferase (No1)
   3.7136e-06 prot_A8IR93 + pmet_XPPRT → Diphosphate + Xanthosine 5'-phosphate  (cytosol)
   Genes: A8IR93

14. XMP-5'-nucleotidase, EC 3.1.3.5
   H2O + Xanthosine 5'-phosphate → Phosphate + Xanthosine  (cytosol)
   Genes: A0A2K3DBK2 or A0A2K3CZW1

15. Xanthosine ribohydrolase, EC 3.2.2.1
   H2O + Xanthosine → D-Ribose + Xanthine  (cytosol)
   Genes: A0A2K3DUF4

16. xanthine dehydrogenase (No1)
   H2O + NAD+ + Xanthine + 8.9606e-06 prot_A0A2K3D6K5 → H+ + NADH + Urate  (cytosol)
   Genes: A0A2K3D6K5

17. GMP synthase, cytosol (No1)
   ATP + Ammonium + Xanthosine 5'-phosphate + 0.00064599 prot_Q84UB2 → AMP + GMP + 2 H+ + Diphosphate  (cytosol)
   Genes: Q84UB2

18. GMP-5'-nucleotidase, EC 3.1.3.5
   GMP + H2O → Guanosine + H+ + Phosphate  (cytosol)
   Genes: A0A2K3DBK2 or A0A2K3CZW1

19. ribosylpyrimidine nucleosidase, EC 3.2.2.8
   Guanosine + H2O → Guanine + D-Ribose  (cytosol)
   Genes: A0A2K3DUF4

20. GMP:diphosphate 5-phospho-alpha-D-ribosyltransferase (arm)
   Guanine + H+ + 5-Phospho-alpha-D-ribose 1-diphosphate → pmet_GPAR  (cytosol)
   Genes: A8IPS8 or A8IR93 or A0A2K3DTH0 or A0A2K3DGA9

21. GMP:diphosphate 5-phospho-alpha-D-ribosyltransferase (No1)
   9.9206e-05 prot_A8IPS8 + pmet_GPAR → GMP + Diphosphate  (cytosol)
   Genes: A8IPS8

22. ATP:GMP phosphotransferase (arm)
   ATP + GMP → pmet_AGPT  (cytosol)
   Genes: A0A2K3E0R5 or A0A2K3DEF1 or A0A2K3DHS7

23. ATP:GMP phosphotransferase (No1)
   pmet_AGPT + 3.9683e-06 prot_A0A2K3E0R5 → ADP + GDP  (cytosol)
   Genes: A0A2K3E0R5

24. ATP:GMP phosphotransferase (No2)
   pmet_AGPT + 3.9683e-06 prot_A0A2K3DEF1 → ADP + GDP  (cytosol)
   Genes: A0A2K3DEF1

25. ATP:GMP phosphotransferase (No3)
   pmet_AGPT + 3.9683e-06 prot_A0A2K3DHS7 → ADP + GDP  (cytosol)
   Genes: A0A2K3DHS7

26. GMP:diphosphate 5-phospho-alpha-D-ribosyltransferase (reversible) (arm)
   GMP + Diphosphate → pmet_GPAR_REV  (cytosol)
   Genes: A8IPS8 or A8IR93 or A0A2K3DTH0 or A0A2K3DGA9

27. GMP:diphosphate 5-phospho-alpha-D-ribosyltransferase (reversible) (No1)
   0.02924 prot_A8IPS8 + pmet_GPAR_REV → Guanine + H+ + 5-Phospho-alpha-D-ribose 1-diphosphate  (cytosol)
   Genes: A8IPS8

28. guanine deaminase (No1)
   Guanine + 2 H+ + H2O + 4.2801e-07 prot_A0A2K3DVB1 → Ammonium + Xanthine  (cytosol)
   Genes: A0A2K3DVB1

29. AMP:diphosphate phospho-D-ribosyltransferase (arm)
   Adenine + 5-Phospho-alpha-D-ribose 1-diphosphate → pmet_APPRT  (cytosol)
   Genes: A8IPS8 or A8IR93 or A0A2K3DTH0 or A0A2K3DGA9

30. AMP:diphosphate phospho-D-ribosyltransferase (No1)
   pmet_APPRT + 9.9206e-05 prot_A8IPS8 → AMP + Diphosphate  (cytosol)
   Genes: A8IPS8

31. AMP:diphosphate phospho-D-ribosyltransferase (No2)
   3.7136e-06 prot_A8IR93 + pmet_APPRT → AMP + Diphosphate  (cytosol)
   Genes: A8IR93

32. AMP:diphosphate phospho-D-ribosyltransferase (No3)
   3.7136e-06 prot_A0A2K3DTH0 + pmet_APPRT → AMP + Diphosphate  (cytosol)
   Genes: A0A2K3DTH0

33. AMP:diphosphate phospho-D-ribosyltransferase (No4)
   3.7136e-06 prot_A0A2K3DGA9 + pmet_APPRT → AMP + Diphosphate  (cytosol)
   Genes: A0A2K3DGA9

34. 5-phosphoribosylamine:diphosphate phospho-alpha-D-ribosyltransferase (glutamate-amidating) (No1)
   L-Glutamine + H2O + 5-Phospho-alpha-D-ribose 1-diphosphate + 1.3355e-07 prot_A0A2K3DSL4 → L-Glutamate + Diphosphate + 5-Phospho-beta-D-ribosylamine  (cytosol)
   Genes: A0A2K3DSL4

35. phosphoribosylamine---glycine ligase (arm)
   ATP + Glycine + 5-Phospho-beta-D-ribosylamine → pmet_PPRGL  (cytosol)
   Genes: A0A2K3CNK2 or A8J1T1

36. phosphoribosylamine---glycine ligase (No1)
   3.9683e-05 prot_A0A2K3CNK2 + pmet_PPRGL → ADP + N1-(5-Phospho-D-ribosyl)glycinamide + 2 H+ + Phosphate  (cytosol)
   Genes: A0A2K3CNK2

37. phosphoribosylglycinamide formyltransferase, cytosol, EC 2.1.2.2
   10-Formyltetrahydrofolate + N1-(5-Phospho-D-ribosyl)glycinamide → N2-Formyl-N1-(5-phospho-D-ribosyl)glycinamide + H+ + 5,6,7,8-Tetrahydrofolate  (cytosol)
   Genes: A0A2K3D664

38. phosphoribosylglycinamide formyltransferase, cytosol (reversible), EC 2.1.2.2
   N2-Formyl-N1-(5-phospho-D-ribosyl)glycinamide + H+ + 5,6,7,8-Tetrahydrofolate → 10-Formyltetrahydrofolate + N1-(5-Phospho-D-ribosyl)glycinamide  (cytosol)
   Genes: A0A2K3D664

39. phosphoribosylaminoimidazolecarboxamide formyltransferase (No1)
   10-Formyltetrahydrofolate + 5-Amino-1-(5-Phospho-D-ribosyl)imidazole-4-carboxamide + 3.23e-05 prot_A0A2K3D597 → 5-Formamido-1-(5-phospho-D-ribosyl)imidazole-4-carboxamide + 5,6,7,8-Tetrahydrofolate  (cytosol)
   Genes: A0A2K3D597

40. IMP cyclohydrolase (No1)
   5-Formamido-1-(5-phospho-D-ribosyl)imidazole-4-carboxamide + 3.23e-05 prot_A0A2K3D597 → H2O + IMP  (cytosol)
   Genes: A0A2K3D597

41. adenylosuccinate synthase (No1)
   L-Aspartate + GTP + IMP + 5.0505e-05 prot_A0A2K3CR84 → N6-(1,2-Dicarboxyethyl)-AMP + GDP + 2 H+ + Phosphate  (cytosol)
   Genes: A0A2K3CR84

42. N6-(1,2-dicarboxyethyl)AMP AMP-lyase (fumarate-forming) (arm)
   N6-(1,2-Dicarboxyethyl)-AMP → pmet_AAL_fum  (cytosol)
   Genes: A0A2K3CZ88 or A0A2K3CZB1

43. N6-(1,2-dicarboxyethyl)AMP AMP-lyase (fumarate-forming) (No1)
   3.7037e-05 prot_A0A2K3CZ88 + pmet_AAL_fum → AMP + Fumarate  (cytosol)
   Genes: A0A2K3CZ88

44. 1-(5'-Phosphoribosyl)-5-amino-4-(N-succinocarboxamide)-imidazole AMP-lyase (reversible) (arm)
   5-Amino-1-(5-Phospho-D-ribosyl)imidazole-4-carboxamide + Fumarate → pmet_AIAL_REV  (cytosol)
   Genes: A0A2K3CZ88 or A0A2K3CZB1

45. 1-(5'-Phosphoribosyl)-5-amino-4-(N-succinocarboxamide)-imidazole AMP-lyase (reversible) (No1)
   9.5785e-05 prot_A0A2K3CZ88 + pmet_AIAL_REV → (S)-2-[5-Amino-1-(5-phospho-D-ribosyl)imidazole-4-carboxamido]succinate  (cytosol)
   Genes: A0A2K3CZ88

46. 1-(5'-Phosphoribosyl)-5-amino-4-(N-succinocarboxamide)-imidazole AMP-lyase (arm)
   (S)-2-[5-Amino-1-(5-phospho-D-ribosyl)imidazole-4-carboxamido]succinate → pmet_AIAL  (cytosol)
   Genes: A0A2K3CZ88 or A0A2K3CZB1

47. 1-(5'-Phosphoribosyl)-5-amino-4-(N-succinocarboxamide)-imidazole AMP-lyase (No1)
   pmet_AIAL + 3.7037e-05 prot_A0A2K3CZ88 → 5-Amino-1-(5-Phospho-D-ribosyl)imidazole-4-carboxamide + Fumarate  (cytosol)
   Genes: A0A2K3CZ88

48. 1-(5'-Phosphoribosyl)-5-amino-4-(N-succinocarboxamide)-imidazole AMP-lyase (No2)
   pmet_AIAL + 3.7037e-05 prot_A0A2K3CZB1 → 5-Amino-1-(5-Phospho-D-ribosyl)imidazole-4-carboxamide + Fumarate  (cytosol)
   Genes: A0A2K3CZB1

49. 1-(5'-Phosphoribosyl)-5-amino-4-(N-succinocarboxamide)-imidazole AMP-lyase (reversible) (No2)
   9.5785e-05 prot_A0A2K3CZB1 + pmet_AIAL_REV → (S)-2-[5-Amino-1-(5-phospho-D-ribosyl)imidazole-4-carboxamido]succinate  (cytosol)
   Genes: A0A2K3CZB1

50. N6-(1,2-dicarboxyethyl)AMP AMP-lyase (fumarate-forming) (No2)
   3.7037e-05 prot_A0A2K3CZB1 + pmet_AAL_fum → AMP + Fumarate  (cytosol)
   Genes: A0A2K3CZB1

51. IMP dehydrogenase (No1)
   H2O + IMP + NAD+ + 0.00011292 prot_A8JAP7 → H+ + NADH + Xanthosine 5'-phosphate  (cytosol)
   Genes: A8JAP7

52. GMP synthase (glutamine-hydrolysing), cytosol (No1)
   ATP + L-Glutamine + H2O + Xanthosine 5'-phosphate + 0.00064599 prot_Q84UB2 → AMP + L-Glutamate + GMP + 2 H+ + Diphosphate  (cytosol)
   Genes: Q84UB2

53. XMP:pyrophosphate phosphoribosyltransferase (reversible) (arm)
   Diphosphate + Xanthosine 5'-phosphate → pmet_XPPRT_REV  (cytosol)
   Genes: A8IR93 or A0A2K3DTH0 or A0A2K3DGA9

54. XMP:pyrophosphate phosphoribosyltransferase (reversible) (No1)
   3.0864e-06 prot_A8IR93 + pmet_XPPRT_REV → 5-Phospho-alpha-D-ribose 1-diphosphate + Xanthine  (cytosol)
   Genes: A8IR93

55. XMP:pyrophosphate phosphoribosyltransferase (reversible) (No2)
   3.0864e-06 prot_A0A2K3DTH0 + pmet_XPPRT_REV → 5-Phospho-alpha-D-ribose 1-diphosphate + Xanthine  (cytosol)
   Genes: A0A2K3DTH0

56. XMP:pyrophosphate phosphoribosyltransferase (reversible) (No3)
   3.0864e-06 prot_A0A2K3DGA9 + pmet_XPPRT_REV → 5-Phospho-alpha-D-ribose 1-diphosphate + Xanthine  (cytosol)
   Genes: A0A2K3DGA9

57. hypoxanthine phosphoribosyltransferase (reversible) (arm)
   IMP + Diphosphate → pmet_HPRT_REV  (cytosol)
   Genes: A8IR93 or A0A2K3DTH0 or A0A2K3DGA9

58. hypoxanthine phosphoribosyltransferase (reversible) (No1)
   3.0864e-06 prot_A8IR93 + pmet_HPRT_REV → Hypoxanthine + 5-Phospho-alpha-D-ribose 1-diphosphate  (cytosol)
   Genes: A8IR93

59. hypoxanthine phosphoribosyltransferase (reversible) (No2)
   3.0864e-06 prot_A0A2K3DTH0 + pmet_HPRT_REV → Hypoxanthine + 5-Phospho-alpha-D-ribose 1-diphosphate  (cytosol)
   Genes: A0A2K3DTH0

60. hypoxanthine phosphoribosyltransferase (reversible) (No3)
   3.0864e-06 prot_A0A2K3DGA9 + pmet_HPRT_REV → Hypoxanthine + 5-Phospho-alpha-D-ribose 1-diphosphate  (cytosol)
   Genes: A0A2K3DGA9

61. IMP cyclohydrolase (reversible) (No1)
   H2O + IMP + 3.23e-05 prot_A0A2K3D597 → 5-Formamido-1-(5-phospho-D-ribosyl)imidazole-4-carboxamide  (cytosol)
   Genes: A0A2K3D597

62. phosphoribosylaminoimidazolecarboxamide formyltransferase (reversible) (No1)
   5-Formamido-1-(5-phospho-D-ribosyl)imidazole-4-carboxamide + 5,6,7,8-Tetrahydrofolate + 3.23e-05 prot_A0A2K3D597 → 10-Formyltetrahydrofolate + 5-Amino-1-(5-Phospho-D-ribosyl)imidazole-4-carboxamide  (cytosol)
   Genes: A0A2K3D597

63. phosphoribosylformylglycinamidine synthase (No1)
   ATP + N2-Formyl-N1-(5-phospho-D-ribosyl)glycinamide + L-Glutamine + H2O + 0.0055556 prot_A8J3Y6 → ADP + 2-(Formamido)-N1-(5-phospho-D-ribosyl)acetamidine + L-Glutamate + H+ + Phosphate  (cytosol)
   Genes: A8J3Y6

64. phosphoribosylformylglycinamidine cyclo-ligase (No1)
   ATP + 2-(Formamido)-N1-(5-phospho-D-ribosyl)acetamidine + 0.00011745 prot_A8I6R4 → ADP + 5-amino-1-(5-phospho-D-ribosyl)imidazole + Phosphate  (cytosol)
   Genes: A8I6R4

65. phosphoribosylaminoimidazole carboxylase, cytosol (No1)
   5-amino-1-(5-phospho-D-ribosyl)imidazole + CO2 + 3.6075e-06 prot_A8IJJ8 → 5-amino-1-(5-phospho-D-ribosyl)imidazole-4-carboxylate + 2 H+  (cytosol)
   Genes: A8IJJ8

66. phosphoribosylaminoimidazolesuccinocarboxamide synthase, cytosol (No1)
   5-amino-1-(5-phospho-D-ribosyl)imidazole-4-carboxylate + L-Aspartate + ATP + 3.5879e-06 prot_A8JBQ5 → (S)-2-[5-Amino-1-(5-phospho-D-ribosyl)imidazole-4-carboxamido]succinate + ADP + H+ + Phosphate  (cytosol)
   Genes: A8JBQ5

67. phosphoribosylaminoimidazole carboxylase, cytosol (reversible) (No1)
   5-amino-1-(5-phospho-D-ribosyl)imidazole-4-carboxylate + 2 H+ + 6.9444e-06 prot_A8IJJ8 → 5-amino-1-(5-phospho-D-ribosyl)imidazole + CO2  (cytosol)
   Genes: A8IJJ8

68. phosphoribosylamine---glycine ligase (No2)
   pmet_PPRGL + 3.9683e-05 prot_A8J1T1 → ADP + N1-(5-Phospho-D-ribosyl)glycinamide + 2 H+ + Phosphate  (cytosol)
   Genes: A8J1T1

69. GMP:diphosphate 5-phospho-alpha-D-ribosyltransferase (reversible) (No2)
   4.7893e-05 prot_A8IR93 + pmet_GPAR_REV → Guanine + H+ + 5-Phospho-alpha-D-ribose 1-diphosphate  (cytosol)
   Genes: A8IR93

70. GMP:diphosphate 5-phospho-alpha-D-ribosyltransferase (reversible) (No3)
   4.7893e-05 prot_A0A2K3DTH0 + pmet_GPAR_REV → Guanine + H+ + 5-Phospho-alpha-D-ribose 1-diphosphate  (cytosol)
   Genes: A0A2K3DTH0

71. GMP:diphosphate 5-phospho-alpha-D-ribosyltransferase (reversible) (No4)
   4.7893e-05 prot_A0A2K3DGA9 + pmet_GPAR_REV → Guanine + H+ + 5-Phospho-alpha-D-ribose 1-diphosphate  (cytosol)
   Genes: A0A2K3DGA9

72. GMP:diphosphate 5-phospho-alpha-D-ribosyltransferase (No2)
   3.6216e-06 prot_A8IR93 + pmet_GPAR → GMP + Diphosphate  (cytosol)
   Genes: A8IR93

73. GMP:diphosphate 5-phospho-alpha-D-ribosyltransferase (No3)
   3.6216e-06 prot_A0A2K3DTH0 + pmet_GPAR → GMP + Diphosphate  (cytosol)
   Genes: A0A2K3DTH0

74. GMP:diphosphate 5-phospho-alpha-D-ribosyltransferase (No4)
   3.6216e-06 prot_A0A2K3DGA9 + pmet_GPAR → GMP + Diphosphate  (cytosol)
   Genes: A0A2K3DGA9

75. XMP:pyrophosphate phosphoribosyltransferase (No2)
   3.7136e-06 prot_A0A2K3DTH0 + pmet_XPPRT → Diphosphate + Xanthosine 5'-phosphate  (cytosol)
   Genes: A0A2K3DTH0

76. XMP:pyrophosphate phosphoribosyltransferase (No3)
   3.7136e-06 prot_A0A2K3DGA9 + pmet_XPPRT → Diphosphate + Xanthosine 5'-phosphate  (cytosol)
   Genes: A0A2K3DGA9

77. hypoxanthine phosphoribosyltransferase (No2)
   3.7136e-06 prot_A0A2K3DTH0 + pmet_HPRT → IMP + Diphosphate  (cytosol)
   Genes: A0A2K3DTH0

78. hypoxanthine phosphoribosyltransferase (No3)
   3.7136e-06 prot_A0A2K3DGA9 + pmet_HPRT → IMP + Diphosphate  (cytosol)
   Genes: A0A2K3DGA9

79. Adenosine ribohydrolase, EC 3.2.2.8
   Adenosine + H2O → Adenine + D-Ribose  (cytosol)
   Genes: A0A2K3DUF4

80. adenosine kinase (No1)
   Adenosine + ATP + 1.0893e-05 prot_A0A2K3DZ72 → ADP + AMP + H+  (cytosol)
   Genes: A0A2K3DZ72

81. APS:ATP adenylyltransferase, EC 2.7.7.53
   Adenosine 5'-phosphosulfate + ATP → P1,P4-Bis(5'-adenosyl) tetraphosphate + Sulfate  (nucleus)
   Genes: A0A2K3CSQ6

82. ATP phosphohydrolase, EC 3.6.1.5, 3.6.1.3, 3.6.1.15
   ATP + H2O → ADP + H+ + Phosphate  (cytosol)
   Genes: A0A2K3CUZ9 or A0A2K3E7C0 or A0A2K3DNI0 or A0A2K3DNJ4 or A0A2K3DJV4

83. ATP phosphohydrolase, mitochondria, EC 3.6.1.5, 3.6.1.3, 3.6.1.15
   ATP + H2O → ADP + H+ + Phosphate  (mitochondria)
   Genes: A0A2K3E7C0 or A0A2K3DNI0 or A0A2K3DNJ4 or A0A2K3DJV4

84. bis(5'-adenosyl)-triphosphatase, EC 3.6.1.29
   P1,P3-Bis(5'-adenosyl) triphosphate + H2O → ADP + AMP + 2 H+  (nucleus)
   Genes: A8HVN9 or A0A2K3D7T0

85. GDP-apyrase, EC 3.6.1.5
   GDP + H2O → GMP + H+ + Phosphate  (cytosol)
   Genes: A0A2K3DNI0 or A0A2K3DNJ4 or A0A2K3DJV4 or A0A2K3DXY3

86. GTP-apyrase, EC 3.6.1.5
   GTP + H2O → GDP + H+ + Phosphate  (cytosol)
   Genes: A0A2K3DNI0 or A0A2K3DNJ4 or A0A2K3DJV4

87. urate oxidase (NADH dependent), EC 1.14.13.113
   NADH + O2 + Urate → 5-Hydroxyisourate + H2O + NAD+  (mitochondria)
   Genes: A0A2K3CSX0

88. hydroxyisourate hydrolase (No1)
   5-Hydroxyisourate [mitochondria] + H2O [mitochondria] + 1.1574e-05 prot_A8JC88 [cytosol] → 5-Hydroxy-2-oxo-4-ureido-2,5-dihydro-1H-imidazole-5-carboxylate [mitochondria]
   Genes: A8JC88

89. allantoin synthetase
   5-Hydroxy-2-oxo-4-ureido-2,5-dihydro-1H-imidazole-5-carboxylate → Allantoin + CO2 + H+  (mitochondria)

90. (S)(+)-allantoin amidohydrolase (No1)
   Allantoin [mitochondria] + H+ [mitochondria] + H2O [mitochondria] + 6.6138e-07 prot_A8IWA3 [cytosol] → Allantoate [mitochondria]
   Genes: A8IWA3

91. allantoate amidinohydrolase, EC 3.5.3.4
   Allantoate + H+ + H2O → (-)-Ureidoglycolate + Urea  (mitochondria)

92. allantoate amidinohydrolase (reversible), EC 3.5.3.4
   (-)-Ureidoglycolate + Urea → Allantoate + H+ + H2O  (mitochondria)

93. allantoate amidinohydrolase (decarboxylating), EC 3.5.3.9
   Allantoate + H+ + H2O → CO2 + Ammonium + Ureidoglycine  (mitochondria)
   Genes: A0A2K3D0D6

94. ureidoglycine aminohydrolase, EC 3.5.3.9
   H+ + H2O + Ureidoglycine → Ammonium + (-)-Ureidoglycolate  (mitochondria)
   Genes: A0A2K3DQ72

95. ureidoglycine aminohydrolase (reversible), EC 3.5.3.9
   Ammonium + (-)-Ureidoglycolate → H+ + H2O + Ureidoglycine  (mitochondria)
   Genes: A0A2K3DQ72

96. Uridine hydrolase, EC 3.2.2.3
   H2O + Uridine → D-Ribose + Uracil  (cytosol)
   Genes: A0A2K3DNB6 or A0A2K3DFM8 or A0A2K3DFN8

97. ATP:deoxynucleoside 5'-phosphotransferase, EC 2.7.1.145
   ATP + Deoxycytidine → ADP + dCMP + H+  (cytosol)
   Genes: A0A2K3E1X5

98. ATP:adenylylsulfate 3'-phosphotransferase, chloroplast (No1)
   Adenosine 5'-phosphosulfate [chloroplast] + ATP [chloroplast] + 1.0212e-06 prot_A0A2K3CVA0 [cytosol] → ADP [chloroplast] + H+ [chloroplast] + 3'-Phosphoadenylyl sulfate [chloroplast]
   Genes: A0A2K3CVA0

99. ATP:adenylylsulfate 3'-phosphotransferase, mitochondria (No1)
   Adenosine 5'-phosphosulfate [mitochondria] + ATP [mitochondria] + 1.0212e-06 prot_A0A2K3CVA0 [cytosol] → ADP [mitochondria] + H+ [mitochondria] + 3'-Phosphoadenylyl sulfate [mitochondria]
   Genes: A0A2K3CVA0

100. adenylate cyclase (arm)
   ATP → pmet_ADEC  (cytosol)
   Genes: A0A2K3E877 or A0A2K3DQW9 or A0A2K3DDT3 or Q5YLC2 or A0A2K3D4L1 or A0A2K3D1J3 or A0A2K3D6F2 or A0A2K3CYK6 or A0A2K3E3D4

101. adenylate cyclase (No1)
   pmet_ADEC + 9.5785e-07 prot_A0A2K3E877 → cAMP + Diphosphate  (cytosol)
   Genes: A0A2K3E877

102. adenosine 3',5'-phosphate 5'-nucleotidohydrolase (arm)
   cAMP + H2O → pmet_APN  (cytosol)
   Genes: A0A2K3D3E2 or A0A2K3D2M9 or A0A2K3CXT4 or A0A2K3CXS8 or A0A2K3E4B4 or A0A2K3DKM3 or A0A2K3D7N5 or A0A2K3E5T7 or A0A2K3E0I9 or A0A2K3D1E3

103. adenosine 3',5'-phosphate 5'-nucleotidohydrolase (No1)
   pmet_APN + 4.8991e-07 prot_A0A2K3D3E2 → AMP + H+  (cytosol)
   Genes: A0A2K3D3E2

104. adenosine 3',5'-phosphate 5'-nucleotidohydrolase (No2)
   pmet_APN + 4.8991e-07 prot_A0A2K3D2M9 → AMP + H+  (cytosol)
   Genes: A0A2K3D2M9

105. adenosine 3',5'-phosphate 5'-nucleotidohydrolase (No3)
   pmet_APN + 4.8991e-07 prot_A0A2K3CXT4 → AMP + H+  (cytosol)
   Genes: A0A2K3CXT4

106. adenosine 3',5'-phosphate 5'-nucleotidohydrolase (No4)
   pmet_APN + 4.8991e-07 prot_A0A2K3CXS8 → AMP + H+  (cytosol)
   Genes: A0A2K3CXS8

107. adenosine 3',5'-phosphate 5'-nucleotidohydrolase (No5)
   pmet_APN + 4.8991e-07 prot_A0A2K3E4B4 → AMP + H+  (cytosol)
   Genes: A0A2K3E4B4

108. adenosine 3',5'-phosphate 5'-nucleotidohydrolase (No6)
   pmet_APN + 4.8991e-07 prot_A0A2K3DKM3 → AMP + H+  (cytosol)
   Genes: A0A2K3DKM3

109. adenosine 3',5'-phosphate 5'-nucleotidohydrolase (No7)
   pmet_APN + 4.8991e-07 prot_A0A2K3D7N5 → AMP + H+  (cytosol)
   Genes: A0A2K3D7N5

110. adenosine 3',5'-phosphate 5'-nucleotidohydrolase (No8)
   pmet_APN + 4.8991e-07 prot_A0A2K3E5T7 → AMP + H+  (cytosol)
   Genes: A0A2K3E5T7

111. adenosine 3',5'-phosphate 5'-nucleotidohydrolase (No9)
   pmet_APN + 4.8991e-07 prot_A0A2K3E0I9 → AMP + H+  (cytosol)
   Genes: A0A2K3E0I9

112. adenosine 3',5'-phosphate 5'-nucleotidohydrolase (No10)
   pmet_APN + 4.8991e-07 prot_A0A2K3D1E3 → AMP + H+  (cytosol)
   Genes: A0A2K3D1E3

113. adenylate cyclase (No2)
   pmet_ADEC + 9.5785e-07 prot_A0A2K3DQW9 → cAMP + Diphosphate  (cytosol)
   Genes: A0A2K3DQW9

114. adenylate cyclase (No3)
   pmet_ADEC + 9.5785e-07 prot_A0A2K3DDT3 → cAMP + Diphosphate  (cytosol)
   Genes: A0A2K3DDT3

115. adenylate cyclase (No4)
   pmet_ADEC + 9.5785e-07 prot_Q5YLC2 → cAMP + Diphosphate  (cytosol)
   Genes: Q5YLC2

116. adenylate cyclase (No5)
   pmet_ADEC + 9.5785e-07 prot_A0A2K3D4L1 → cAMP + Diphosphate  (cytosol)
   Genes: A0A2K3D4L1

117. adenylate cyclase (No6)
   pmet_ADEC + 9.5785e-07 prot_A0A2K3D1J3 → cAMP + Diphosphate  (cytosol)
   Genes: A0A2K3D1J3

118. adenylate cyclase (No7)
   pmet_ADEC + 9.5785e-07 prot_A0A2K3D6F2 → cAMP + Diphosphate  (cytosol)
   Genes: A0A2K3D6F2

119. adenylate cyclase (No8)
   pmet_ADEC + 9.5785e-07 prot_A0A2K3CYK6 → cAMP + Diphosphate  (cytosol)
   Genes: A0A2K3CYK6

120. adenylate cyclase (No9)
   pmet_ADEC + 9.5785e-07 prot_A0A2K3E3D4 → cAMP + Diphosphate  (cytosol)
   Genes: A0A2K3E3D4

121. adenylate cyclase, nucleus (arm)
   ATP → pmet_ADECn  (nucleus)
   Genes: A0A2K3E877 or A0A2K3DQW9 or A0A2K3DDT3 or Q5YLC2 or A0A2K3D4L1 or A0A2K3D1J3 or A0A2K3D6F2 or A0A2K3CYK6 or A0A2K3E3D4

122. adenylate cyclase, nucleus (No1)
   9.5785e-07 prot_A0A2K3E877 [cytosol] + pmet_ADECn [nucleus] → cAMP [nucleus] + Diphosphate [nucleus]
   Genes: A0A2K3E877

123. adenosine 3',5'-phosphate 5'-nucleotidohydrolase, nucleus (arm)
   cAMP + H2O → pmet_APNn  (nucleus)
   Genes: A0A2K3D3E2 or A0A2K3D2M9 or A0A2K3CXT4 or A0A2K3CXS8 or A0A2K3E4B4 or A0A2K3DKM3 or A0A2K3D7N5 or A0A2K3E5T7 or A0A2K3E0I9 or A0A2K3D1E3

124. adenosine 3',5'-phosphate 5'-nucleotidohydrolase, nucleus (No1)
   4.8991e-07 prot_A0A2K3D3E2 [cytosol] + pmet_APNn [nucleus] → AMP [nucleus] + H+ [nucleus]
   Genes: A0A2K3D3E2

125. adenosine 3',5'-phosphate 5'-nucleotidohydrolase, nucleus (No2)
   4.8991e-07 prot_A0A2K3D2M9 [cytosol] + pmet_APNn [nucleus] → AMP [nucleus] + H+ [nucleus]
   Genes: A0A2K3D2M9

126. adenosine 3',5'-phosphate 5'-nucleotidohydrolase, nucleus (No3)
   4.8991e-07 prot_A0A2K3CXT4 [cytosol] + pmet_APNn [nucleus] → AMP [nucleus] + H+ [nucleus]
   Genes: A0A2K3CXT4

127. adenosine 3',5'-phosphate 5'-nucleotidohydrolase, nucleus (No4)
   4.8991e-07 prot_A0A2K3CXS8 [cytosol] + pmet_APNn [nucleus] → AMP [nucleus] + H+ [nucleus]
   Genes: A0A2K3CXS8

128. adenosine 3',5'-phosphate 5'-nucleotidohydrolase, nucleus (No5)
   4.8991e-07 prot_A0A2K3E4B4 [cytosol] + pmet_APNn [nucleus] → AMP [nucleus] + H+ [nucleus]
   Genes: A0A2K3E4B4

129. adenosine 3',5'-phosphate 5'-nucleotidohydrolase, nucleus (No6)
   4.8991e-07 prot_A0A2K3DKM3 [cytosol] + pmet_APNn [nucleus] → AMP [nucleus] + H+ [nucleus]
   Genes: A0A2K3DKM3

130. adenosine 3',5'-phosphate 5'-nucleotidohydrolase, nucleus (No7)
   4.8991e-07 prot_A0A2K3D7N5 [cytosol] + pmet_APNn [nucleus] → AMP [nucleus] + H+ [nucleus]
   Genes: A0A2K3D7N5

131. adenosine 3',5'-phosphate 5'-nucleotidohydrolase, nucleus (No8)
   4.8991e-07 prot_A0A2K3E5T7 [cytosol] + pmet_APNn [nucleus] → AMP [nucleus] + H+ [nucleus]
   Genes: A0A2K3E5T7

132. adenosine 3',5'-phosphate 5'-nucleotidohydrolase, nucleus (No9)
   4.8991e-07 prot_A0A2K3E0I9 [cytosol] + pmet_APNn [nucleus] → AMP [nucleus] + H+ [nucleus]
   Genes: A0A2K3E0I9

133. adenosine 3',5'-phosphate 5'-nucleotidohydrolase, nucleus (No10)
   4.8991e-07 prot_A0A2K3D1E3 [cytosol] + pmet_APNn [nucleus] → AMP [nucleus] + H+ [nucleus]
   Genes: A0A2K3D1E3

134. adenylate cyclase, nucleus (No2)
   9.5785e-07 prot_A0A2K3DQW9 [cytosol] + pmet_ADECn [nucleus] → cAMP [nucleus] + Diphosphate [nucleus]
   Genes: A0A2K3DQW9

135. adenylate cyclase, nucleus (No3)
   9.5785e-07 prot_A0A2K3DDT3 [cytosol] + pmet_ADECn [nucleus] → cAMP [nucleus] + Diphosphate [nucleus]
   Genes: A0A2K3DDT3

136. adenylate cyclase, nucleus (No4)
   9.5785e-07 prot_Q5YLC2 [cytosol] + pmet_ADECn [nucleus] → cAMP [nucleus] + Diphosphate [nucleus]
   Genes: Q5YLC2

137. adenylate cyclase, nucleus (No5)
   9.5785e-07 prot_A0A2K3D4L1 [cytosol] + pmet_ADECn [nucleus] → cAMP [nucleus] + Diphosphate [nucleus]
   Genes: A0A2K3D4L1

138. adenylate cyclase, nucleus (No6)
   9.5785e-07 prot_A0A2K3D1J3 [cytosol] + pmet_ADECn [nucleus] → cAMP [nucleus] + Diphosphate [nucleus]
   Genes: A0A2K3D1J3

139. adenylate cyclase, nucleus (No7)
   9.5785e-07 prot_A0A2K3D6F2 [cytosol] + pmet_ADECn [nucleus] → cAMP [nucleus] + Diphosphate [nucleus]
   Genes: A0A2K3D6F2

140. adenylate cyclase, nucleus (No8)
   9.5785e-07 prot_A0A2K3CYK6 [cytosol] + pmet_ADECn [nucleus] → cAMP [nucleus] + Diphosphate [nucleus]
   Genes: A0A2K3CYK6

141. adenylate cyclase, nucleus (No9)
   9.5785e-07 prot_A0A2K3E3D4 [cytosol] + pmet_ADECn [nucleus] → cAMP [nucleus] + Diphosphate [nucleus]
   Genes: A0A2K3E3D4

142. adenosine kinase, mitochondria (No1)
   Adenosine [mitochondria] + ATP [mitochondria] + 1.0893e-05 prot_A0A2K3DZ72 [cytosol] → ADP [mitochondria] + AMP [mitochondria] + H+ [mitochondria]
   Genes: A0A2K3DZ72

143. adenylosuccinate synthase, chloroplast (No1)
   L-Aspartate [chloroplast] + GTP [chloroplast] + IMP [chloroplast] + 5.0505e-05 prot_A0A2K3CR84 [cytosol] → N6-(1,2-Dicarboxyethyl)-AMP [chloroplast] + GDP [chloroplast] + 3 H+ [chloroplast] + Phosphate [chloroplast]
   Genes: A0A2K3CR84

144. dGTP:pyruvate 2-O-phosphotransferase, mitochondria (arm)
   dGDP + 2 H+ + Phosphoenolpyruvate → pmet_AGPOPm  (mitochondria)
   Genes: A8IVR6 or A0A2K3D9J3 or A0A2K3DST4 or A0A2K3DV78 or A0A2K3E3L1 or A0A2K3E3N8 or A0A2K3E3M1 or A0A2K3E3M5

145. dGTP:pyruvate 2-O-phosphotransferase, mitochondria (No1)
   2.3501e-07 prot_A8IVR6 [cytosol] + pmet_AGPOPm [mitochondria] → dGTP [mitochondria] + Pyruvate [mitochondria]
   Genes: A8IVR6

146. dGTP:pyruvate 2-O-phosphotransferase, mitochondria (No2)
   2.3501e-07 prot_A0A2K3D9J3 [cytosol] + pmet_AGPOPm [mitochondria] → dGTP [mitochondria] + Pyruvate [mitochondria]
   Genes: A0A2K3D9J3

147. dGTP:pyruvate 2-O-phosphotransferase, mitochondria (No3)
   2.3501e-07 prot_A0A2K3DST4 [cytosol] + pmet_AGPOPm [mitochondria] → dGTP [mitochondria] + Pyruvate [mitochondria]
   Genes: A0A2K3DST4

148. dGTP:pyruvate 2-O-phosphotransferase, mitochondria (No4)
   2.3501e-07 prot_A0A2K3DV78 [cytosol] + pmet_AGPOPm [mitochondria] → dGTP [mitochondria] + Pyruvate [mitochondria]
   Genes: A0A2K3DV78

149. dGTP:pyruvate 2-O-phosphotransferase, mitochondria (No5)
   2.3501e-07 prot_A0A2K3E3L1 [cytosol] + pmet_AGPOPm [mitochondria] → dGTP [mitochondria] + Pyruvate [mitochondria]
   Genes: A0A2K3E3L1

150. dGTP:pyruvate 2-O-phosphotransferase, mitochondria (No6)
   2.3501e-07 prot_A0A2K3E3N8 [cytosol] + pmet_AGPOPm [mitochondria] → dGTP [mitochondria] + Pyruvate [mitochondria]
   Genes: A0A2K3E3N8

151. dGTP:pyruvate 2-O-phosphotransferase, mitochondria (No7)
   2.3501e-07 prot_A0A2K3E3M1 [cytosol] + pmet_AGPOPm [mitochondria] → dGTP [mitochondria] + Pyruvate [mitochondria]
   Genes: A0A2K3E3M1

152. dGTP:pyruvate 2-O-phosphotransferase, mitochondria (No8)
   2.3501e-07 prot_A0A2K3E3M5 [cytosol] + pmet_AGPOPm [mitochondria] → dGTP [mitochondria] + Pyruvate [mitochondria]
   Genes: A0A2K3E3M5

153. AMP deaminase (No1)
   AMP + H+ + H2O + 3.1611e-08 prot_A0A2K3D4U9 → IMP + Ammonium  (cytosol)
   Genes: A0A2K3D4U9

154. ADP-ribose diphosphatase (arm)
   ADPribose + H2O → pmet_ARDP  (cytosol)
   Genes: A0A2K3CTD0 or A0A2K3DY86 or A8IRT8 or A0A2K3DGZ0 or A8J286 or A0A2K3DHJ1 or A8I408 or A0A2K3DY01 or A0A2K3DD43

155. ADP-ribose diphosphatase (No1)
   3.4722e-05 prot_A0A2K3CTD0 + pmet_ARDP → AMP + 2 H+ + alpha-D-Ribose 5-phosphate  (cytosol)
   Genes: A0A2K3CTD0

156. ribose-phosphate diphosphokinase, EC 2.7.6.1
   ATP + alpha-D-Ribose 5-phosphate → AMP + H+ + 5-Phospho-alpha-D-ribose 1-diphosphate  (cytosol)
   Genes: A0A2K3DHX3 or A0A2K3DD97

157. ADP-ribose diphosphatase (No2)
   3.4722e-05 prot_A0A2K3DY86 + pmet_ARDP → AMP + 2 H+ + alpha-D-Ribose 5-phosphate  (cytosol)
   Genes: A0A2K3DY86

158. ADP-ribose diphosphatase (No3)
   3.4722e-05 prot_A8IRT8 + pmet_ARDP → AMP + 2 H+ + alpha-D-Ribose 5-phosphate  (cytosol)
   Genes: A8IRT8

159. ADP-ribose diphosphatase (No4)
   3.4722e-05 prot_A0A2K3DGZ0 + pmet_ARDP → AMP + 2 H+ + alpha-D-Ribose 5-phosphate  (cytosol)
   Genes: A0A2K3DGZ0

160. ADP-ribose diphosphatase (No5)
   3.4722e-05 prot_A8J286 + pmet_ARDP → AMP + 2 H+ + alpha-D-Ribose 5-phosphate  (cytosol)
   Genes: A8J286

161. ADP-ribose diphosphatase (No6)
   3.4722e-05 prot_A0A2K3DHJ1 + pmet_ARDP → AMP + 2 H+ + alpha-D-Ribose 5-phosphate  (cytosol)
   Genes: A0A2K3DHJ1

162. ADP-ribose diphosphatase (No7)
   3.4722e-05 prot_A8I408 + pmet_ARDP → AMP + 2 H+ + alpha-D-Ribose 5-phosphate  (cytosol)
   Genes: A8I408

163. ADP-ribose diphosphatase (No8)
   3.4722e-05 prot_A0A2K3DY01 + pmet_ARDP → AMP + 2 H+ + alpha-D-Ribose 5-phosphate  (cytosol)
   Genes: A0A2K3DY01

164. ADP-ribose diphosphatase (No9)
   0.23742 prot_A0A2K3DD43 + pmet_ARDP → AMP + 2 H+ + alpha-D-Ribose 5-phosphate  (cytosol)
   Genes: A0A2K3DD43

165. ATP:AMP phosphotransferase (arm)
   AMP + ATP → pmet_ATAM  (cytosol)
   Genes: A0A2K3D5Q3 or A8I7Y8 or A0A2K3DHS5

166. ATP:AMP phosphotransferase (No1)
   pmet_ATAM + 5.5556e-06 prot_A0A2K3D5Q3 → 2 ADP  (cytosol)
   Genes: A0A2K3D5Q3

167. ATP:AMP phosphotransferase (No2)
   pmet_ATAM + 5.5556e-06 prot_A8I7Y8 → 2 ADP  (cytosol)
   Genes: A8I7Y8

168. ATP:AMP phosphotransferase (No3)
   pmet_ATAM + 5.5556e-06 prot_A0A2K3DHS5 → 2 ADP  (cytosol)
   Genes: A0A2K3DHS5

169. ATP:AMP phosphotransferase, chloroplast (arm)
   AMP + ATP → pmet_ATAMh  (chloroplast)
   Genes: A8JDN2 or A8I7Y8 or A0A2K3DHS5

170. ATP:AMP phosphotransferase, chloroplast (No1)
   pmet_ATAMh [chloroplast] + 5.5556e-06 prot_A8JDN2 [cytosol] → 2 ADP [chloroplast]
   Genes: A8JDN2

171. ATP:AMP phosphotransferase, chloroplast (No2)
   5.5556e-06 prot_A8I7Y8 [cytosol] + pmet_ATAMh [chloroplast] → 2 ADP [chloroplast]
   Genes: A8I7Y8

172. ATP:AMP phosphotransferase, chloroplast (No3)
   5.5556e-06 prot_A0A2K3DHS5 [cytosol] + pmet_ATAMh [chloroplast] → 2 ADP [chloroplast]
   Genes: A0A2K3DHS5

173. ATP:AMP phosphotransferase, mitochondria (arm)
   AMP + ATP → pmet_ATAMm  (mitochondria)
   Genes: A8I7Y8 or A0A2K3DHS5

174. ATP:AMP phosphotransferase, mitochondria (No1)
   5.5556e-06 prot_A8I7Y8 [cytosol] + pmet_ATAMm [mitochondria] → 2 ADP [mitochondria]
   Genes: A8I7Y8

175. ATP:AMP phosphotransferase, mitochondria (No2)
   5.5556e-06 prot_A0A2K3DHS5 [cytosol] + pmet_ATAMm [mitochondria] → 2 ADP [mitochondria]
   Genes: A0A2K3DHS5

176. ATP:dAMP phosphotransferase, chloroplast (arm)
   ATP + dAMP → pmet_ATDAMh  (chloroplast)
   Genes: A8JDN2 or A8I7Y8 or A0A2K3DHS5

177. ATP:dAMP phosphotransferase, chloroplast (No1)
   1.1111e-05 prot_A8JDN2 [cytosol] + pmet_ATDAMh [chloroplast] → ADP [chloroplast] + dADP [chloroplast]
   Genes: A8JDN2